A KEGG organism pathway
Organism: Mannheimia haemolytica USDA-ARS-USMARC-184 (Prokaryotes > Bacteria > other Gammaproteobacteria > Mannheimia)
Projected from a reference pathway through KEGG orthologs, so not all of it need apply to this organism.

Reaction sequence 1:
Step 1: Nitrate => Nitrite. Nitrite + Acceptor + H2O <=> Nitrate + Reduced acceptor (R00798, EC 1.7.99.-). Catalysed by nitrate reductase (cytochrome): napA (B824_23280); nitrate reductase (cytochrome), electron transfer subunit: B824_23250. Alternatively: 2 Ferrocytochrome + Nitrate <=> 2 Ferricytochrome + Nitrite + H2O (R03071, EC 1.9.6.1). Catalysed by nitrate reductase (cytochrome): napA.
Step 2: Nitrite => Ammonia. Ammonia + 2 H2O + 6 Ferricytochrome c <=> Nitrite + 6 Ferrocytochrome c + 6 H+ (R05712, EC 1.7.2.2). Catalysed by nitrite reductase (cytochrome c-552): nrfA (B824_21160).

This pathway is Nitrogen cycle - Mannheimia haemolytica USDA-ARS-USMARC-184.
KEGG pathway mhat01310
Class: Pathway map

This map is essentially the same as map00910 Nitrogen metabolism, but an emphasis here is how chemical compounds are transformed as a biogeochemical cycle and how different microorganisms are involved in specific transformation processes represented by KEGG module M numbers. They include: nitrogen fixation of converting atmospheric nitrogen to ammonia by diazotrophs, such as Rhizobium and Klebsiella, nitrification or oxidation of ammonia to nitrite and nitrate by denitrifying bacteria, such as Nitrosospira, denitrification or reduction of nitrate ultimately to molecular nitrogen by denitrifying bacteria, such as Pseudomonas, dissimilatory nitrate reduction from nitrate to ammonia by many bacteria including Enterobacteria, and annamox or anaerobic ammonium oxidation for conversion of nitrite and ammonium ion directly to molecular nitrogen by certain Planctomycetota. In the nitrogen cycle, eukaryotes are involved only in the energy-consuming assimilatory nitrate reduction. More details of organism groups responsible for each transformation step can be viewed from Taxonomy mapping.
